De Novo Triacylglycerol Biosynthesis TG(20:0/i-17:0/13:0) (SMP0159922)

Organism: Bos taurus
Category: Metabolite Pathway / Metabolic
Propagated by homology from SMP0034217

Summary:
A triglyceride (TG, triacylglycerol, TAG, or triacylglyceride) is an ester derived from glycerol and three fatty acids. Triglycerides are the main constituents of body fat in humans and other animals, as well as vegetable fat. They are also present in the blood to enable the bidirectional transference of adipose fat and blood glucose from the liver, and are a major component of human skin oils. (Wikipedia) De novo biosynthesis of triglycerides is also known as the phosphatidic acid pathway, and it is mainly associated with the liver and adipose tissue. All membrane-localized enzymes are coloured dark green in the image. First, dihydroxyacetone phosphate (or glycerone phosphate) from glycolysis is used by the cytosolic enzyme glycerol-3-phosphate dehydrogenase [NAD(+)] to synthesize sn-glycerol 3-phosphate. Second, the mitochondrial outer membrane enzyme glycerol-3-phosphate acyltransferase esterifies an acyl-group to the sn-1 position of sn-glycerol 3-phosphate to form 1-acyl-sn-glycerol 3-phosphate (lysophosphatidic acid or LPA). The next three steps are localized to the endoplasmic reticulum membrane. The enzyme 1-acyl-sn-glycerol-3-phosphate acyltransferase converts LPA into phosphatidic acid (1,2-diacyl-sn-glycerol 3-phosphate) by esterifying an acyl-group to the sn-2 position of the glycerol backbone. Next, magnesium-dependent phosphatidate phosphatase catalyzes the conversion of phosphatidic acid into diacylglycerol. Last, the enzyme diacylglycerol O-acyltransferase synthesizes triacylglycerol from diacylglycerol and a fatty acyl-CoA.

Reactions among these elements:
1. Dihydroxyacetone phosphate + NADH => Glycerol 3-phosphate + NAD; catalyst: Glycerol-3-phosphate dehydrogenase [NAD(+)], cytoplasmic (GPD1)
2. Eicosanoyl-CoA + Glycerol 3-phosphate => Coenzyme A + LysoPA(20:0/0:0); catalyst: Glycerol-3-phosphate acyltransferase (GNPAT)
3. LysoPA(20:0/0:0) + Isoheptadecanoyl-CoA => Coenzyme A + PA(20:0/i-17:0); catalyst: 1-Acyl-sn-glycerol-3-phosphate acyltransferase (AGPAT1)
4. PA(20:0/i-17:0) + Water => DG(20:0/i-17:0/0:0) + Phosphate; catalyst: Phosphatidate phosphatase
5. DG(20:0/i-17:0/0:0) + Tridecanoyl-CoA => TG(20:0/i-17:0/13:0) + Coenzyme A; catalyst: Diacylglycerol O-acyltransferase

Proteins:
Glycerol-3-phosphate dehydrogenase [NAD(+)], cytoplasmic (GPD1, Q5EA88)

Metabolites:
Coenzyme A; DG(20:0/i-17:0/0:0); Dihydroxyacetone phosphate; Eicosanoyl-CoA; Glycerol 3-phosphate; Hydrogen Ion; Isoheptadecanoyl-CoA; LysoPA(20:0/0:0); NAD; NADH; PA(20:0/i-17:0); Phosphate; TG(20:0/i-17:0/13:0); Tridecanoyl-CoA; Water

References:
PMID 16305752, PMID 16276094, PMID 11860120, PMID 19393038, PMID 11827942, PMID 12077321